Yersinia pestis Pestoides F SEED model (ModelSEED/ProjectNotebooks): Pyruvate metabolism II: acetyl-CoA, acetogenesis from pyruvate
Organism: Yersinia pestis Pestoides F
3 reactions and 3 genes.

1. 2-(alpha-Hydroxyethyl)thiamine diphosphate:lipoamide, EC 1.2.4.1
   Lipoamide + 2-Hydroxyethyl-ThPP ⇌ TPP + S-Acetyldihydrolipoamide  (cytosol)
   Genes: peg.2906

2. acetyl-CoA:enzyme N6-(dihydrolipoyl)lysine S-acetyltransferase, EC 2.3.1.12
   Acetyl-CoA + Dihydrolipoamide ⇌ CoA + S-Acetyldihydrolipoamide  (cytosol)
   Genes: peg.2907

3. Acetyl phosphate phosphohydrolase, EC 3.6.1.7
   H2O + Acetylphosphate → Phosphate + Acetate + 2 H+  (cytosol)
   Genes: peg.1596

Genes: peg.2906, peg.2907, peg.1596